Methionine and cysteine metabolism in Cloacibacillus evryensis DSM 19522
Subsystem of AGORA 1.03 Cloacibacillus evryensis DSM 19522, a genome-scale metabolic model of Cloacibacillus evryensis DSM 19522. It holds 14 reactions and 15 genes.

1. Adenosylhomocysteinase
   S-Adenosyl-L-homocysteine + H2O <-> Adenosine + L-homocysteine  (cytosol)
   Genes: g.216301.CDS.1663

2. O-Acetyl-L-homoserine acetate-lyase
   O-Acetyl-L-homoserine + Reduced thioredoxin + thiosulfate(2-) <-> acetate + H+ + L-homocysteine + Sulfite + Oxidized thioredoxin  (cytosol)
   Genes: g.216301.CDS.3266 or g.216301.CDS.2161

3. cysteine synthase (Thiosulfate)
   O-Acetyl-L-serine + Reduced thioredoxin + thiosulfate(2-) <-> acetate + L-cysteine + H+ + Sulfite + Oxidized thioredoxin  (cytosol)
   Genes: g.216301.CDS.1453

4. Methionine Synthase, EC 2.1.1.13
   5-Methyltetrahydrofolate + L-homocysteine -> H+ + L-methionine + 5,6,7,8-Tetrahydrofolate  (cytosol)
   Genes: g.216301.CDS.2093 or g.216301.CDS.2187

5. Methionine Adenosyltransferase, EC 2.5.1.6
   ATP + H2O + L-methionine -> S-Adenosyl-L-methionine + phosphate + Diphosphate  (cytosol)
   Genes: g.216301.CDS.1572

6. homoserine O-trans-acetylase, EC 2.3.1.31
   Acetyl-CoA + L-homoserine <-> O-Acetyl-L-homoserine + CoA  (cytosol)
   Genes: g.216301.CDS.3218

7. O-acetylhomoserine (thiol)-lyase, EC 2.5.1.49
   O-Acetyl-L-homoserine + Hydrogen sulfide -> acetate + H+ + L-homocysteine  (cytosol)
   Genes: g.216301.CDS.3266 or g.216301.CDS.2161

8. homoserine O-succinyltransferase, EC 2.3.1.46
   L-homoserine + Succinyl-CoA -> CoA + O-Succinyl-L-homoserine  (cytosol)
   Genes: g.216301.CDS.2334

9. O-succinylhomoserine lyase (H2S), irreversible, EC 2.5.1.-, 2.5.1.48
   Hydrogen sulfide + O-Succinyl-L-homoserine -> H+ + L-homocysteine + Succinate  (cytosol)
   Genes: g.216301.CDS.2161 or g.216301.CDS.3266

10. 3-Mercaptopyruvate Sulfurtransferase, EC 2.8.1.2
   hydrogen cyanide + 3-mercaptopyruvate -> H+ + pyruvate + thiocyanate  (cytosol)
   Genes: g.216301.CDS.2847

11. S-ribosylhomocysteine cleavage enzyme, EC 4.4.1.21
   S-Ribosyl-L-homocysteine -> 4,5-dihydroxy-2,3-pentanedione + L-homocysteine  (cytosol)

12. Serine acetyltransferase (EC 2.3.1.30)
   Acetyl-CoA + L-serine -> O-Acetyl-L-serine + CoA  (cytosol)
   Genes: g.216301.CDS.2970

13. cysteine synthase, EC 2.5.1.47, 2.5.1.65
   O-Acetyl-L-serine + Hydrogen sulfide -> acetate + L-cysteine + H+  (cytosol)
   Genes: g.216301.CDS.1453

14. L-Serine Ammonia-Lyase Ec:4.3.1.17
   L-serine -> Ammonium + pyruvate  (cytosol)
   Genes: g.216301.CDS.2921 or (g.216301.CDS.2922 and (g.216301.CDS.2019 or g.216301.CDS.1103))